Generated by homology with MetaCyc database (JunGeng/Microbiota-D3): thiamine salvage IV (yeast)
Organism: Anaerostipes caccae L1-92
4 reactions and 2 genes.

reaction | equation | compartment | EC | gene rule | PMID
hydroxyethylthiazole kinase | ATP + 5-(2-hydroxyethyl)-4-methylthiazole → ADP + H+ + 4-methyl-5-(2-phosphooxyethyl)thiazole | system | 2.7.1.50 | thiM [WP_006566683.1] | -
TMP diphosphorylase;thiamine-phosphate diphosphorylase;thiamine monophosphate pyrophosphorylase;thiamine phosphate synthase | 4-amino-2-methyl-5-(diphosphooxymethyl)pyrimidine + H+ + 4-methyl-5-(2-phosphooxyethyl)thiazole → diphosphate + thiamine phosphate | system | 2.5.1.3 | thiE [WP_006566684.1] | -
HMP kinase;4-amino-2-methyl-5-hydroxymethylpyrimidine kinase;hydroxymethylpyrimidine (HMP) kinase | ATP + 4-amino-2-methyl-5-pyrimidinemethanol → ADP + 4-amino-2-methyl-5-(phosphooxymethyl)pyrimidine + H+ | system | 2.7.1.49 | thiE [WP_006566684.1] | -
4-amino-2-methyl-5-phosphomethylpyrimidine kinase;HMP-P kinase;4-amino-2-methyl-5-hydroxymethylpyrimidine phosphate kinase;hydroxymethylpyrimidine phosphate (HMP-P) kinase | 4-amino-2-methyl-5-(phosphooxymethyl)pyrimidine + ATP → ADP + 4-amino-2-methyl-5-(diphosphooxymethyl)pyrimidine | system | 2.7.4.7 | thiE [WP_006566684.1] | -

Genes: thiE, thiM